Kineococcus radiotolerans SRS30216 SEED model (ModelSEED/ProjectNotebooks): Reactions with no subsystem (part 3 of 3)
Organism: Kineococcus radiotolerans SRS30216 = ATCC BAA-149
467 reactions and 331 genes.

reaction | equation | compartment | EC | gene rule | PMID
rxn07584: ATP:lipoate adenylyltransferase | ATP + H+ + Lipoate <=> PPi + Lipoyl-AMP | cytosol | 2.7.7.63 | peg.3120 | -
rxn05201: Hypoxanthine ion-coupled transport | H+ [extracellular] + HYXN [extracellular] <=> H+ [cytosol] + HYXN [cytosol] | several | - | peg.1340 | -
rxn03483: 2',3'-Cyclic GMP 3'-nucleotidohydrolase | H2O + 2',3'-Cyclic GMP => Gp | cytosol | 3.1.4.16 | peg.3058 | -
rxn05229: NCAIR synthetase and NCAIR mutase | ATP + H2CO3 + AIR => ADP + Phosphate + H+ + 5'-Phosphoribosyl-4-carboxy-5-aminoimidazole | cytosol | - | peg.3445 and peg.3446 | -
rxn05740: cpd00155 phosphorylase | Phosphate + H+ + Glycogen <=> Glucose-1-phosphate + glycogen(n-1) | cytosol | 2.4.1.1 | peg.1223 | -
rxn00702: CTP:D-glucose-1-phosphate cytidylyltransferase | CTP + Glucose-1-phosphate <=> PPi + CDP-glucose | cytosol | 2.7.7.33 | peg.4475 | -
rxn10042: ATP synthase (four protons for one ATP) | ADP [cytosol] + Phosphate [cytosol] + 4 H+ [extracellular] <=> H2O [cytosol] + ATP [cytosol] + 3 H+ [cytosol] | several | 3.6.3.14 | peg.1184 and peg.1186 and peg.1187 and peg.1188 and peg.1189 and peg.1190 and peg.1191 and peg.1192 and peg.1193 | -
rxn01343: ATP:Sedoheptulose 7-phosphate 1-phosphotransferase | ATP + Sedoheptulose7-phosphate <=> ADP + Sedoheptulose 1,7-bisphosphate | cytosol | 2.7.1.11 | peg.2032 | -
rxn01819: NG,NG-Dimethyl-L-arginine dimethylamidohydrolase | H2O + NG,NG-Dimethyl-L-arginine => Citrulline + (CH3)2NH | cytosol | 3.5.3.18 | peg.1243 | -
rxn05620: MOPS transport via ABC system | H2O [cytosol] + ATP [cytosol] + MOPS [extracellular] => ADP [cytosol] + Phosphate [cytosol] + H+ [cytosol] + MOPS [cytosol] | several | - | peg.17 and peg.19 | -
rxn03245: (S)-Hydroxydecanoyl-CoA hydro-lyase | (S)-Hydroxydecanoyl-CoA <=> H2O + (2E)-Decenoyl-CoA | cytosol | 4.2.1.17 | peg.2768 | -
rxn00222: 1,4-beta-D-Glucan glucohydrolase | H2O + CELB <=> 2 D-Glucose | cytosol | 3.2.1.74 | peg.4776 | -
rxn09978: beta-glucosidase (methyl-alpha-D-glucoside) | H2O + alpha-Methyl-D-glucoside <=> D-Glucose + Methanol | cytosol | 3.2.1.21 | peg.4776 | -
rxn09979: beta-glucosidase | H2O + beta-Methylglucoside <=> D-Glucose + Methanol | cytosol | 3.2.1.21 | peg.4776 | -
rxn00606: alpha,alpha-Trehalose-6-phosphate phosphoglucohydrolase | H2O + Trehalose 6-phosphate <=> D-Glucose + D-glucose-6-phosphate | cytosol | 3.2.1.93 | GAP FILLING | -
rxn01977: alpha-D-Glucose 6-phosphate ketol-isomerase | D-glucose-6-phosphate <=> beta-D-Glucose 6-phosphate | cytosol | 5.1.3.15 | peg.2731 | -
rxn03446: O-Phospho-4-hydroxy-L-threonine phospho-lyase (adding water) | H2O + 4-(Phosphonooxy)-threonine => Phosphate + H+ + 4-Hydroxy-L-threonine | cytosol | 4.2.3.1 | peg.1174 | -
rxn02853: Imidazole acetaldehyde:NAD+ oxidoreductase | H2O + NAD + Imidazole acetaldehyde <=> NADH + 2 H+ + 4-Imidazoleacetate | cytosol | 1.2.1.3 | peg.2072 | -
rxn09657: Thiamine transport in via proton symport | H+ [extracellular] + Thiamin [extracellular] => H+ [cytosol] + Thiamin [cytosol] | several | - | (peg.3033) or (peg.783) | -
rxn12638: aminopeptidase | H2O + gly-pro-L => Glycine + H+ + L-Proline | cytosol | 3.4.11.2 | (peg.1882) or (peg.2563) or (peg.3942) or (peg.4380) or (peg.4452) | -
rxn10168: Potassium ABC transporter | H2O [cytosol] + ATP [cytosol] + K+ [extracellular] => ADP [cytosol] + Phosphate [cytosol] + H+ [cytosol] + K+ [cytosol] | several | 3.6.3.10, 3.6.3.12, 7.2.2.d | (peg.1010) or (peg.1011) or (peg.1012) | -
rxn03975: FMNH2:NADP+ oxidoreductase | NADPH + FMN + H+ => NADP + flavin_mononucleotide reduced_C17H22N4O9P | cytosol | 1.5.1.29 | peg.1143 | -
rxn10113: cytochrome oxidase bo3 (ubiquinol-8: 2.5 protons) | 0.5 O2 [cytosol] + 2.5 H+ [cytosol] + Ubiquinol-8 [cytosol] => H2O [cytosol] + 2.5 H+ [extracellular] + Ubiquinone-8 [cytosol] | several | - | (peg.2051 and peg.2052) or (peg.2052 and peg.4540) or (peg.4029) or (peg.4102 and peg.4103) | -
rxn10043: cytochrome-c oxidase (H+/e- = 2) | 0.5 O2 [cytosol] + 6 H+ [cytosol] + 2 Cytochrome c2+ [cytosol] <=> H2O [cytosol] + 4 H+ [extracellular] + 2 Cytochrome c3+ [cytosol] | several | 1.9.3.1 | peg.2049 and peg.2057 and peg.2058 | -
rxn05621: methanesulfonate transport via ABC system | H2O [cytosol] + ATP [cytosol] + methanesulfonate [extracellular] => ADP [cytosol] + Phosphate [cytosol] + H+ [cytosol] + methanesulfonate [cytosol] | several | - | peg.17 and peg.19 | -
rxn05145: Orthophosphate-ABC transport | H2O [cytosol] + ATP [cytosol] + Phosphate [extracellular] <=> ADP [cytosol] + 2 Phosphate [cytosol] + H+ [cytosol] | several | 3.6.3.27, 3.A.1.7.-, 7.3.2.1 | peg.4547 and peg.4548 and peg.4550 | -
rxn05627: nitrate transport in via proton symport | H+ [extracellular] + Nitrate [extracellular] <=> H+ [cytosol] + Nitrate [cytosol] | several | - | peg.1393 | -
rxn00574 | 2 H+ + Nitrate => H2O + Nitrite | cytosol | - | none (spontaneous) | -
rxn05412: 4-methyl-trans-pent-2-enoyl-ACP:NADP+ oxidoreductase (A-specific) | NADPH + H+ + 4-methyl-trans-pent-2-enoyl-ACP => NADP + 4-methyl-pentanoyl-ACP | cytosol | 1.3.1.0 | peg.2053 | -
rxn05413: 4-methyl-pentanoyl-ACP:malonyl-[acyl-carrier-protein] C-acyltransferase (decarboxylating) | H+ + Malonyl-acyl-carrierprotein- + 4-methyl-pentanoyl-ACP => CO2 + ACP + 6-methyl-3-oxo-heptanoyl-ACP | cytosol | 2.3.1.0 | peg.2592 | -
rxn05414: 6-methyl-3-oxo-heptanoyl-ACP:NADP+ oxidoreductase | NADPH + H+ + 6-methyl-3-oxo-heptanoyl-ACP <=> NADP + 6-methyl-3-hydroxy-heptanoyl-ACP | cytosol | 1.1.1.0 | (peg.3116) or (peg.586) | -
rxn05460: 3-Oxooctodecanoyl-ACP:malonyl-[acyl-carrier-protein] C-acyltransferase (decarboxylating) | H+ + hexadecanoyl-acp + Malonyl-acyl-carrierprotein- => CO2 + ACP + 3-Oxooctodecanoyl-ACP | cytosol | 2.3.1.0 | peg.2592 | -
rxn05461: 3-Hydroxyoctodecanoyl-ACP:NADP+ oxidoreductase | NADPH + H+ + 3-Oxooctodecanoyl-ACP <=> NADP + 3-Hydroxyoctodecanoyl-ACP | cytosol | 1.1.1.0 | (peg.3116) or (peg.586) | -
rxn03241: (S)-3-Hydroxytetradecanoyl-CoA hydro-lyase | (S)-3-Hydroxytetradecanoyl-CoA <=> H2O + (2E)-Tetradecenoyl-CoA | cytosol | 4.2.1.17 | peg.2768 | -
rxn08085: 1-tetradec-7-enoyl-sn-glycerol 3-phosphate O-acyltransferase (n-C14:1) | Tetradecenoyl-ACP + 1-tetradec-7-enoyl-sn-glycerol 3-phosphate => ACP + 1,2-ditetradec-7-enoyl-sn-glycerol 3-phosphate | cytosol | 2.3.1.51 | (peg.2033) or (peg.3485) or (peg.4188) | -
rxn08308: CDP-diacylglycerol synthetase (n-C14:1) | CTP + 1,2-ditetradec-7-enoyl-sn-glycerol 3-phosphate <=> PPi + CDP-1,2-ditetradec-7-enoylglycerol | cytosol | 2.7.7.41 | peg.4677 | -
rxn05295: mRNA synthesis | 0.7706 ATP + 0.9496 GTP + 0.5853 CTP + 0.6331 UTP <=> 2.9386 PPi + mRNA | cytosol | - | peg.1234 and peg.1346 and peg.1878 and peg.1910 and peg.1911 and peg.2661 and peg.3532 and peg.3788 and peg.4372 and peg.4682 | -
rxn03249: (S)-Hydroxyhexanoyl-CoA:NAD+ oxidoreductase | NAD + (S)-Hydroxyhexanoyl-CoA <=> NADH + H+ + 3-Oxohexanoyl-CoA | cytosol | 1.1.1.35 | (peg.1164) or (peg.2768) | -
rxn09448: fatty-acid--CoA ligase (octadecenoate) | ATP + CoA + H+ + octadecenoate => PPi + AMP + Octadecenoyl-CoA | cytosol | 6.2.1.3 | peg.2040 | -
rxn01851: 4-aminobutanal:NAD+ 1-oxidoreductase | H2O + NAD + 4-Aminobutanal <=> NADH + 2 H+ + GABA | cytosol | 1.2.1.3 | (peg.2072) or (peg.4207) | -
rxn01459: 4-Aminobutyraldehyde:NAD+ oxidoreductase | H2O + NADP + 4-Aminobutanal <=> NADPH + 2 H+ + GABA | cytosol | 1.2.1.3 | peg.2072 | -
rxn05247: FACOAL140(ISO) | ATP + CoA + H+ + fa1 => PPi + AMP + fa1coa | cytosol | 6.2.1.3 | peg.2040 | -
rxn04454 | Isochorismate => Pyruvate + SALC | cytosol | 4.1.99.- | (peg.2484) or (peg.3899) | -
rxn03838 | H2O + Manninotriose <=> Galactose + Melibiose | cytosol | 3.2.1.22 | peg.2880 | -
rxn00818: Raffinose galactohydrolase | H2O + Melitose <=> Sucrose + Galactose | cytosol | 3.2.1.22 | peg.2880 | -
rxn02596: a-galactosidase (stachyose) | H2O + Stachyose <=> Galactose + Melitose | cytosol | 3.2.1.22 | peg.2880 | -
rxn05594: Isethionate transport via ABC system | H2O [cytosol] + ATP [cytosol] + Isethionate [extracellular] => ADP [cytosol] + Phosphate [cytosol] + H+ [cytosol] + Isethionate [cytosol] | several | - | peg.17 and peg.19 | -
rxn05223: Biotin ABC transporter | H2O [cytosol] + ATP [cytosol] + BIOT [extracellular] => ADP [cytosol] + Phosphate [cytosol] + H+ [cytosol] + BIOT [cytosol] | several | - | peg.594 | -
rxn05420: 8-methyl-trans-non-2-enoyl-ACP:NADP+ oxidoreductase (A-specific) | NADPH + H+ + 8-methyl-trans-non-2-enoyl-ACP => NADP + 8-methyl-nonanoyl-ACP | cytosol | 1.3.1.0 | peg.2053 | -
rxn05421: 8-methyl-nonanoyl-ACP:malonyl-[acyl-carrier-protein] C-acyltransferase (decarboxylating) | H+ + Malonyl-acyl-carrierprotein- + 8-methyl-nonanoyl-ACP => CO2 + ACP + 10-methyl-3-oxo-undecanoyl-ACP | cytosol | 2.3.1.0 | peg.2592 | -
rxn05422: 10-methyl-3-oxo-undecanoyl-ACP:NADP+ oxidoreductase | NADPH + H+ + 10-methyl-3-oxo-undecanoyl-ACP <=> NADP + 10-methyl-3-hydroxy-undecanoyl-ACP | cytosol | 1.1.1.0 | (peg.3116) or (peg.586) | -
rxn08975: NADH dehydrogenase (ubiquinone-8 ) | NADH + H+ + Ubiquinone-8 => NAD + Ubiquinol-8 | cytosol | 1.6.5.3 | peg.4732 | -
rxn03240: (S)-3-Hydroxyhexadecanoyl-CoA hydro-lyase | (S)-3-Hydroxyhexadecanoyl-CoA <=> H2O + (2E)-Hexadecenoyl-CoA | cytosol | 4.2.1.17 | peg.2768 | -
rxn05618: manganese transport in via proton symport | Mn2+ [extracellular] + H+ [extracellular] => Mn2+ [cytosol] + H+ [cytosol] | several | 2.A.55.-.- | peg.2697 | -
rxn05167: D-Xylose-ABC transport | H2O [cytosol] + ATP [cytosol] + Xylose [extracellular] => ADP [cytosol] + Phosphate [cytosol] + H+ [cytosol] + Xylose [cytosol] | several | - | peg.3500 and peg.3501 and peg.3502 | -
rxn05428: 12-methyl-trans-tridec-2-enoyl-ACP:NADP+ oxidoreductase (A-specific) | NADPH + H+ + 12-methyl-trans-tridec-2-enoyl-ACP => NADP + 12-methyl-tridecanoyl-ACP | cytosol | 1.3.1.0 | peg.2053 | -
rxn05429: 12-methyl-tridecanoyl-ACP:malonyl-[acyl-carrier-protein] C-acyltransferase (decarboxylating) | H+ + Malonyl-acyl-carrierprotein- + 12-methyl-tridecanoyl-ACP => CO2 + ACP + 14-methyl-3-oxo-pentadecanoyl-ACP | cytosol | 2.3.1.0 | peg.2592 | -
rxn05430: 14-methyl-3-oxo-pentadecanoyl-ACP:NADP+ oxidoreductase | NADPH + H+ + 14-methyl-3-oxo-pentadecanoyl-ACP <=> NADP + 14-methyl-3-hydroxy-pentadecanoyl-ACP | cytosol | 1.1.1.0 | (peg.3116) or (peg.586) | -
rxn00002: Urea-1-carboxylate amidohydrolase | H2O + 3 H+ + Allophanate => 2 CO2 + 2 NH3 | cytosol | 3.5.1.54 | peg.3065 | -
rxn09988: alpha-N-arabinofuranosidase | 2 H2O + Arabinan <=> 3 L-Arabinose | cytosol | 3.2.1.55 | (peg.1032) or (peg.2989) or (peg.3727) | -
rxn10060: NAD kinase (dTTP) | NAD + TTP <=> NADP + dTDP | cytosol | 2.7.1.23 | (peg.1974) or (peg.3868) | -
rxn05619: molybdate transport via ABC system | H2O [cytosol] + ATP [cytosol] + Molybdate [extracellular] => ADP [cytosol] + Phosphate [cytosol] + H+ [cytosol] + Molybdate [cytosol] | several | 3.6.3.29, 3.A.1.8.- | (peg.2634 and peg.2635) or (peg.2636) | -
rxn10344: Lead (Pb+2) ABC transporter | H2O [cytosol] + ATP [cytosol] + Pb [cytosol] => ADP [cytosol] + Phosphate [cytosol] + H+ [cytosol] + Pb [extracellular] | several | - | peg.860 | -
rxn05656: sulfoacetate transport via ABC system | H2O [cytosol] + ATP [cytosol] + Sulfoacetate [extracellular] => ADP [cytosol] + Phosphate [cytosol] + H+ [cytosol] + Sulfoacetate [cytosol] | several | - | peg.17 and peg.19 | -
rxn03239: (S)-3-Hydroxyhexadecanoyl-CoA:NAD+ oxidoreductase | NAD + (S)-3-Hydroxyhexadecanoyl-CoA <=> NADH + H+ + 3-Oxopalmitoyl-CoA | cytosol | 1.1.1.35 | (peg.1164) or (peg.2768) | -
rxn00105: ATP:nicotinamide-nucleotide adenylyltransferase | ATP + Nicotinamide ribonucleotide <=> NAD + PPi | cytosol | 2.7.7.1 | peg.4570 | -
rxn03974: FMNH2:NAD+ oxidoreductase | NADH + FMN + H+ => NAD + flavin_mononucleotide reduced_C17H22N4O9P | cytosol | 1.5.1.29 | peg.1143 | -
rxn05250: FACOAL160(ISO) | ATP + CoA + H+ + fa6 => PPi + AMP + fa6coa | cytosol | 6.2.1.3 | peg.2040 | -
rxn05596: potassium transport out via proton antiport | H+ [extracellular] + K+ [cytosol] <=> H+ [cytosol] + K+ [extracellular] | several | 2.A.37.-.- | (peg.2853) or (peg.2854) or (peg.3052) or (peg.3053) | -
rxn03167: 2-Amino-4-hydroxy-6-(erythro-1,2,3-trihydroxypropyl) | 3 H2O + 7,8-Dihydroneopterin 3'-triphosphate => 3 Phosphate + 3 H+ + Dihydroneopterin | cytosol | 3.1.3.1 | (peg.4291) or (peg.829) | -
rxn01281: (R)-Glycerate:NADP+ oxidoreductase | NADP + Glycerate <=> NADPH + H+ + Tartronate semialdehyde | cytosol | 1.1.1.60 | peg.704 | -
rxn01015: Hydroxypyruvate ketol-isomerase | Hydroxypyruvate <=> Tartronate semialdehyde | cytosol | 5.3.1.22 | peg.711 | -
rxn10174: maltohexaose transport via ABC system | H2O [cytosol] + ATP [cytosol] + Maltohexaose [extracellular] => ADP [cytosol] + Phosphate [cytosol] + H+ [cytosol] + Maltohexaose [cytosol] | several | - | (peg.3104) or (peg.3105) or (peg.3106) or (peg.3151) or (peg.3152) or (peg.3153) or (peg.3154) | -
rxn03246: (S)-Hydroxyoctanoyl-CoA:NAD+ oxidoreductase | NAD + (S)-Hydroxyoctanoyl-CoA <=> NADH + H+ + 3-Oxooctanoyl-CoA | cytosol | 1.1.1.35 | (peg.1164) or (peg.2768) | -
rxn02166: 4-Nitrophenyl phosphate phosphohydrolase | H2O + 4-Nitrophenyl phosphate => Phosphate + H+ + PNP | cytosol | 3.1.3.1 | (peg.4291) or (peg.829) | -
rxn05248: FACOAL150(anteiso) | ATP + CoA + H+ + fa4 => PPi + AMP + fa4coa | cytosol | 6.2.1.3 | peg.2040 | -
rxn04750: (S)-3-hydroxyacyl-CoA:NAD+ oxidoreductase | NAD + (3S)-3-Hydroxyadipyl-CoA <=> NADH + H+ + 3-Oxoadipyl-CoA | cytosol | 1.1.1.35 | (peg.1164) or (peg.2768) | -
rxn03242: (S)-3-Hydroxydodecanoyl-CoA:NAD+ oxidoreductase | NAD + (S)-3-Hydroxydodecanoyl-CoA <=> NADH + H+ + 3-Oxododecanoyl-CoA | cytosol | 1.1.1.35 | (peg.1164) or (peg.2768) | -
rxn08084: 1-tetradecanoyl-sn-glycerol 3-phosphate O-acyltransferase (n-C14:0) | Myristoyl-ACP + 1-tetradecanoyl-sn-glycerol 3-phosphate => ACP + 1,2-ditetradecanoyl-sn-glycerol 3-phosphate | cytosol | 2.3.1.51 | (peg.2033) or (peg.3485) or (peg.4188) | -
rxn05170: Maltose-ABC transport | H2O [cytosol] + ATP [cytosol] + Maltose [extracellular] => ADP [cytosol] + Phosphate [cytosol] + H+ [cytosol] + Maltose [cytosol] | several | 3.6.3.18, 3.6.3.19, 3.A.1.1.- | (peg.3104 and peg.3105 and peg.3106) or (peg.3104 and peg.3105 and peg.3153) or (peg.3104 and peg.3106 and peg.3152) or (peg.3104 and peg.3152 and peg.3153) or (peg.3105 and peg.3106 and peg.3151) or (peg.3105 and peg.3151 and peg.3153) or (peg.3106 and peg.3151 and peg.3152) or (peg.3151 and peg.3152 and peg.3153) or (peg.3154) | -
rxn05165: L-Proline-ABC transport | H2O [cytosol] + ATP [cytosol] + L-Proline [extracellular] => ADP [cytosol] + Phosphate [cytosol] + H+ [cytosol] + L-Proline [cytosol] | several | 3.6.3.22 | (peg.1215) or (peg.1218) or (peg.3078) | -
rxn05463: Octodecanoyl-ACP:NADP+ oxidoreductase (A-specific) | NADPH + H+ + trans-Octodec-2-enoyl-ACP => NADP + Octodecanoyl-ACP | cytosol | 1.3.1.0 | peg.2053 | -
rxn05177: Thiamin-ABC transport | H2O [cytosol] + ATP [cytosol] + Thiamin [extracellular] => ADP [cytosol] + Phosphate [cytosol] + H+ [cytosol] + Thiamin [cytosol] | several | 7.6.2.p | (peg.4631 and peg.4632) or (peg.4631 and peg.4813) | -
rxn02521: 2',3'-Cyclic AMP 3'-nucleotidohydrolase | H2O + 2',3'-Cyclic AMP => 3'-AMP | cytosol | 3.1.4.16 | peg.3058 | -
rxn09450: fatty-acid--CoA ligase (hexadecenoate), peroxisomal | ATP + CoA + H+ + hexadecenoate => PPi + AMP + Hexadecenoyl-CoA | cytosol | 6.2.1.3 | peg.2040 | -
rxn05249: FACOAL150(ISO) | ATP + CoA + H+ + fa3 => PPi + AMP + fa3coa | cytosol | 6.2.1.3 | peg.2040 | -
rxn08087: 1-hexadec-7-enoyl-sn-glycerol 3-phosphate O-acyltransferase (n-C16:1) | Hexadecenoyl-ACP + 1-hexadec-9-enoyl-sn-glycerol 3-phosphate => ACP + 1,2-dihexadec-9-enoyl-sn-glycerol 3-phosphate | cytosol | 2.3.1.51 | (peg.2033) or (peg.3485) or (peg.4188) | -
rxn08310: CDP-diacylglycerol synthetase (n-C16:1) | CTP + 1,2-dihexadec-9-enoyl-sn-glycerol 3-phosphate <=> PPi + CDP-1,2-dihexadec-9-enoylglycerol | cytosol | 2.7.7.41 | peg.4677 | -
rxn02911: (S)-3-Hydroxydodecanoyl-CoA hydro-lyase | (S)-3-Hydroxydodecanoyl-CoA <=> H2O + (2E)-Dodecenoyl-CoA | cytosol | 4.2.1.17 | peg.2768 | -
rxn03247: (S)-Hydroxyoctanoyl-CoA hydro-lyase | (S)-Hydroxyoctanoyl-CoA <=> H2O + (2E)-Octenoyl-CoA | cytosol | 4.2.1.17 | peg.2768 | -
rxn01360: (S)-Dihydroorotate:oxygen oxidoreductase | O2 + S-Dihydroorotate => H2O2 + Orotate | cytosol | 1.3.3.1 | peg.2068 | -
rxn01486: trans,trans-Farnesyl-diphosphate:isopentenyl-diphosphate | Isopentenyldiphosphate + Farnesyldiphosphate => PPi + Geranylgeranyl diphosphate | cytosol | 2.5.1.29 | (peg.1499) or (peg.2025) | -
rxn01489: Geranylgeranyl-diphosphate:geranylgeranyl-diphosphate | 2 Geranylgeranyl diphosphate => PPi + Prephytoene diphosphate | cytosol | 2.5.1.32 | peg.2027 | -
rxn02945: prephytoene diphosphate:geranylgeranyl-diphosphate | Prephytoene diphosphate => PPi + 15-cis-Phytoene | cytosol | 2.5.1.32 | peg.2027 | -
rxn05031: prephytoene diphosphate:geranylgeranyl-diphosphate | Prephytoene diphosphate => PPi + Phytoene | cytosol | 2.5.1.32 | peg.2027 | -
rxn05287: GGTT | Isopentenyldiphosphate + Geranylgeranyl diphosphate => PPi + pendp | cytosol | 2.5.1.81 | peg.1499 | -
rxn03892: PPTT | Isopentenyldiphosphate + pendp => PPi + all-trans-Hexaprenyl diphosphate | cytosol | 2.5.1.33 | peg.1499 | -
rxn03891: trans-hexaprenyltranstransferase | Isopentenyldiphosphate + all-trans-Hexaprenyl diphosphate => PPi + all-trans-Heptaprenyl diphosphate | cytosol | 2.5.1.30 | peg.1499 | -
rxn12008 | Isopentenyldiphosphate + all-trans-Heptaprenyl diphosphate => PPi + Farnesylfarnesylgeraniol | cytosol | 2.5.1.- | peg.1499 | -
rxn08333: 1,4-dihydroxy-2-naphthoate octaprenyltransferase | H+ + 1-4-Dihydroxy-2-naphthoate + Farnesylfarnesylgeraniol => CO2 + PPi + 2-Demethylmenaquinol 8 | cytosol | 2.5.1.74 | peg.1483 | -
rxn06777: (S)-3-Hydroxytetradecanoyl-CoA:NAD+ oxidoreductase | NAD + (S)-3-Hydroxytetradecanoyl-CoA <=> NADH + H+ + 3-Oxotetradecanoyl-CoA | cytosol | 1.1.1.35 | (peg.1164) or (peg.2768) | -
rxn05424: 10-methyl-trans-undec-2-enoyl-ACP:NADP+ oxidoreductase (A-specific) | NADPH + H+ + 10-methyl-trans-undec-2-enoyl-ACP => NADP + 10-methyl-undecanoyl-ACP | cytosol | 1.3.1.0 | peg.2053 | -
rxn05425: 10-methyl-undecanoyl-ACP:malonyl-[acyl-carrier-protein] C-acyltransferase (decarboxylating) | H+ + Malonyl-acyl-carrierprotein- + 10-methyl-undecanoyl-ACP => CO2 + ACP + 12-methyl-3-oxo-tridecanoyl-ACP | cytosol | 2.3.1.0 | peg.2592 | -
rxn05426: 12-methyl-3-oxo-tridecanoyl-ACP:NADP+ oxidoreductase | NADPH + H+ + 12-methyl-3-oxo-tridecanoyl-ACP <=> NADP + 12-methyl-3-hydroxy-tridecanoyl-ACP | cytosol | 1.1.1.0 | (peg.3116) or (peg.586) | -
rxn01523: Urate:oxygen oxidoreductase | H2O + O2 + Urate <=> H2O2 + 5-Hydroxyisourate | cytosol | 1.7.3.3 | peg.781 | -
rxn04132 | H2O + 5-Hydroxyisourate => CO2 + (R)-Allantoin | cytosol | - | none (spontaneous) | -
rxn04133 | H2O + 5-Hydroxyisourate => CO2 + (S)(+)-Allantoin_C4H6N4O3 | cytosol | - | none (spontaneous) | -
rxn01748: Allantoin amidohydrolase | H2O + (S)(+)-Allantoin_C4H6N4O3 <=> H+ + Allantoate | cytosol | 3.5.2.5 | peg.773 | -
rxn05682: allantoin transport in via proton symport | H+ [extracellular] + (S)(+)-Allantoin_C4H6N4O3 [extracellular] <=> H+ [cytosol] + (S)(+)-Allantoin_C4H6N4O3 [cytosol] | several | - | (peg.3033) or (peg.783) | -
rxn05206: Potassium uptake | K+ [extracellular] <=> K+ [cytosol] | several | 1.A.1.-.- | peg.2547 | -
rxn05552: ethanesulfonate transport via ABC system | H2O [cytosol] + ATP [cytosol] + ethanesulfonate [extracellular] => ADP [cytosol] + Phosphate [cytosol] + H+ [cytosol] + ethanesulfonate [cytosol] | several | - | peg.17 and peg.19 | -
rxn05416: 6-methyl-trans-hept-2-enoyl-ACP:NADP+ oxidoreductase (A-specific) | NADPH + H+ + 6-methyl-trans-hept-2-enoyl-ACP => NADP + 6-methyl-heptanoyl-ACP | cytosol | 1.3.1.0 | peg.2053 | -
rxn05417: 6-methyl-heptanoyl-ACP:malonyl-[acyl-carrier-protein] C-acyltransferase (decarboxylating) | H+ + Malonyl-acyl-carrierprotein- + 6-methyl-heptanoyl-ACP => CO2 + ACP + 8-methyl-3-oxo-nonanoyl-ACP | cytosol | 2.3.1.0 | peg.2592 | -
rxn05418: 8-methyl-3-oxo-nonanoyl-ACP:NADP+ oxidoreductase | NADPH + H+ + 8-methyl-3-oxo-nonanoyl-ACP <=> NADP + 8-methyl-3-hydroxy-nonanoyl-ACP | cytosol | 1.1.1.0 | (peg.3116) or (peg.586) | -
rxn00102: Carbonic acid hydro-lyase | H+ + H2CO3 <=> H2O + CO2 | cytosol | 4.2.1.1 | peg.222 | -
rxn05183: D-Methionine-ABC transport | H2O [cytosol] + ATP [cytosol] + D-Methionine [extracellular] => ADP [cytosol] + Phosphate [cytosol] + H+ [cytosol] + D-Methionine [cytosol] | several | 7.4.2.j | peg.1947 and peg.1948 and peg.1949 | -
rxn01521: 5'-nucleotidase (dUMP) | H2O + dUMP => Phosphate + H+ + Deoxyuridine | cytosol | 3.1.3.5 | (peg.305) or (peg.822) | -
rxn05219: L-Methionine ABC transport | H2O [cytosol] + ATP [cytosol] + L-Methionine [extracellular] => ADP [cytosol] + Phosphate [cytosol] + L-Methionine [cytosol] + H+ [cytosol] | several | 3.6.3.22 | peg.1947 and peg.1948 and peg.1949 | -
rxn00707: ITP:cytidine 5'-phosphotransferase | ITP + Cytidine <=> CMP + IDP | cytosol | 2.7.1.48 | peg.4187 | -
rxn02400: Nicotinate D-ribonucleotide phosphohydrolase | H2O + Nicotinate ribonucleotide => Phosphate + H+ + Nicotinate D-ribonucleoside | cytosol | 3.1.3.5 | (peg.305) or (peg.822) | -
rxn05171: Nitrate-ABC transport | H2O [cytosol] + ATP [cytosol] + Nitrate [extracellular] => ADP [cytosol] + Phosphate [cytosol] + H+ [cytosol] + Nitrate [cytosol] | several | 3.6.3.26, 7.3.2.e | (peg.1227) or (peg.18) or (peg.4193) | -
rxn10118: hydrogenase (ubiquinone-8: 2 protons) | 2 H+ [cytosol] + H2 [cytosol] + Ubiquinone-8 [cytosol] => 2 H+ [extracellular] + Ubiquinol-8 [cytosol] | several | 1.18.99.1 | peg.4103 | -
rxn05517: cadminum transport out via antiport | H+ [extracellular] + K+ [extracellular] + Cd2+ [cytosol] <=> H+ [cytosol] + K+ [cytosol] + Cd2+ [extracellular] | several | - | peg.3639 | -
rxn01670: Nicotinamide ribonucleotide phosphohydrolase | H2O + Nicotinamide ribonucleotide => Phosphate + H+ + N-Ribosylnicotinamide | cytosol | 3.1.3.5 | (peg.305) or (peg.822) | -
rxn01390: ATP:L-rhamnulose 1-phosphotransferase | ATP + L-Lyxulose <=> ADP + L-Xylulose 1-phosphate | cytosol | 2.7.1.5 | peg.1337 | -
rxn00001: Pyrophosphate phosphohydrolase | H2O + PPi => 2 Phosphate + 2 H+ | cytosol | 3.6.1.1 | peg.1745 | -
rxn03244: (S)-Hydroxydecanoyl-CoA:NAD+ oxidoreductase | NAD + (S)-Hydroxydecanoyl-CoA <=> NADH + H+ + 3-Oxodecanoyl-CoA | cytosol | 1.1.1.35 | (peg.1164) or (peg.2768) | -
rxn05312: PIt6 | Phosphate [cytosol] + H+ [cytosol] => Phosphate [extracellular] + H+ [extracellular] | several | 2.A.20.-.- | (peg.4283) or (peg.4507) | -
rxn05251: FACOAL170(anteiso) | ATP + CoA + H+ + fa12 => PPi + AMP + fa12coa | cytosol | 6.2.1.3 | peg.2040 | -
rxn05516: cadmium transport out via ABC system | H2O [cytosol] + ATP [cytosol] + Cd2+ [cytosol] => ADP [cytosol] + Phosphate [cytosol] + H+ [cytosol] + Cd2+ [extracellular] | several | 3.6.3.3, 3.6.3.46, 3.A.3.-.- | peg.860 | -
rxn05172: Taurine-ABC transport | H2O [cytosol] + ATP [cytosol] + Taurine [extracellular] => ADP [cytosol] + Phosphate [cytosol] + H+ [cytosol] + Taurine [cytosol] | several | 3.6.3.36, 3.A.1.17.- | (peg.1227) or (peg.17 and peg.19) or (peg.18) or (peg.4193) | -
rxn05608: Maltotriose transport via ABC system | H2O [cytosol] + ATP [cytosol] + Amylotriose [extracellular] => ADP [cytosol] + Phosphate [cytosol] + H+ [cytosol] + Amylotriose [cytosol] | several | 3.6.3.18 | (peg.3104 and peg.3105 and peg.3106 and peg.3154) or (peg.3104 and peg.3105 and peg.3153 and peg.3154) or (peg.3104 and peg.3106 and peg.3152 and peg.3154) or (peg.3104 and peg.3152 and peg.3153 and peg.3154) or (peg.3105 and peg.3106 and peg.3151 and peg.3154) or (peg.3105 and peg.3151 and peg.3153 and peg.3154) or (peg.3106 and peg.3151 and peg.3152 and peg.3154) or (peg.3151 and peg.3152 and peg.3153 and peg.3154) | -
rxn02898: O-Succinylbenzoyl-CoA 1,4-dihydroxy-2-naphthoate-lyase | Succinylbenzoyl-CoA => CoA + 1-4-Dihydroxy-2-naphthoate | cytosol | 4.1.3.36 | peg.1489 | -
rxn00461: Phosphoenolpyruvate:UDP-N-acetyl-D-glucosamine | UDP-N-acetylglucosamine + Phosphoenolpyruvate <=> Phosphate + H+ + UDP-N-acetylglucosamine enolpyruvate | cytosol | 2.5.1.7 | peg.1360 | -
rxn02285: UDP-N-acetylmuramate:NADP+ oxidoreductase | NADPH + H+ + UDP-N-acetylglucosamine enolpyruvate => NADP + UDP-MurNAc | cytosol | 1.1.1.158 | peg.1517 | -
rxn05736: fatty-acid--CoA ligase (tetradecanoate) | ATP + CoA + H+ + Myristic acid => PPi + AMP + Myristoyl-CoA | cytosol | 6.2.1.3 | peg.2040 | -
rxn05527: cytosine transport in via proton symport | H+ [extracellular] + Cytosine [extracellular] <=> H+ [cytosol] + Cytosine [cytosol] | several | - | (peg.3033) or (peg.783) | -
rxn08089: 1-octadec-7-enoyl-sn-glycerol 3-phosphate O-acyltransferase (n-C18:1) | Octadecenoyl-ACP + 1-octadec-11-enoyl-sn-glycerol 3-phosphate => ACP + 1,2-dioctadec-11-enoyl-sn-glycerol 3-phosphate | cytosol | 2.3.1.51 | (peg.2033) or (peg.3485) or (peg.4188) | -
rxn08312: CDP-diacylglycerol synthetase (n-C18:1) | CTP + 1,2-dioctadec-11-enoyl-sn-glycerol 3-phosphate <=> PPi + CDP-1,2-dioctadec-11-enoylglycerol | cytosol | 2.7.7.41 | peg.4677 | -
rxn00851: D-AlanineD-Alanine ligase (ADP-forming) | ATP + 2 D-Alanine => ADP + Phosphate + H+ + Ala-Ala | cytosol | 6.3.2.4 | peg.1358 | -
rxn03164: UDP-N-acetylmuramoyl-L-alanyl-D-glutamyl-meso-2,6- | ATP + Ala-Ala + UDP-N-acetylmuramoyl-L-alanyl-D-gamma-glutamyl-meso-2-6-diaminopimelate => ADP + Phosphate + H+ + UDP-N-acetylmuramoyl-L-alanyl-D-glutamyl-6-carboxy-L-lysyl-D-alanyl- D-alanine | cytosol | 6.3.2.10 | peg.4298 | -
rxn08335: dihydoorotic acid dehydrogenase (quinone8) | S-Dihydroorotate + Ubiquinone-8 => Orotate + Ubiquinol-8 | cytosol | 1.3.3.1 | peg.2068 | -
rxn05179: L-Isoleucine-ABC transport | H2O [cytosol] + ATP [cytosol] + L-Isoleucine [extracellular] => ADP [cytosol] + Phosphate [cytosol] + H+ [cytosol] + L-Isoleucine [cytosol] | several | 3.6.3.22 | (peg.4491) or (peg.4492) or (peg.4493) or (peg.4494) or (peg.4495) | -
rxn05432: 14-methyl-trans-pentadec-2-enoyl-ACP:NADP+ oxidoreductase (A-specific) | NADPH + H+ + 14-methyl-trans-pentadec-2-enoyl-ACP => NADP + 14-methyl-pentadecanoyl-ACP | cytosol | 1.3.1.0 | peg.2053 | -
rxn08086: 1-hexadecanoyl-sn-glycerol 3-phosphate O-acyltransferase (n-C16:0) | Palmitoyl-ACP + 1-hexadecanoyl-sn-glycerol 3-phosphate => ACP + 1,2-dihexadecanoyl-sn-glycerol 3-phosphate | cytosol | 2.3.1.51 | (peg.2033) or (peg.3485) or (peg.4188) | -
rxn01450: Indol-3-yl-pyruvate carboxy-lyase | H+ + Indolepyruvate => CO2 + Indoleacetaldehyde | cytosol | 4.1.1.43 | peg.4289 | -
rxn00062: ATP phosphohydrolase (protein-secreting) | H2O + ATP => ADP + Phosphate + H+ | cytosol | 3.6.1.3 | none (spontaneous) | -
rxn01208: 2-Oxo-4-methyl-3-carboxypentanoate decarboxylation | H+ + 2-isopropyl-3-oxosuccinate => CO2 + 4MOP | cytosol | - | none (spontaneous) | -
rxn07432 | TPP + H+ + 4MOP => CO2 + 3-Methyl-1-hydroxybutyl-TPP | cytosol | 1.2.4.4 | GAP FILLING | -
rxn07433 | Lipoamide + 3-Methyl-1-hydroxybutyl-TPP <=> TPP + S-(3-Methylbutanoyl)-dihydrolipoamide-E | cytosol | 1.2.4.4 | GAP FILLING | -
rxn05319: H2Ot5 | H2O [cytosol] => H2O [extracellular] | several | - | none (spontaneous) | -
rxn05467: CO2 transport via diffusion | CO2 [extracellular] <=> CO2 [cytosol] | several | - | none (spontaneous) | -
rxn05468: O2 transport via diffusion | O2 [extracellular] <=> O2 [cytosol] | several | - | none (spontaneous) | -
rxn02374: L-glutamate 5-semialdehyde dehydratase (spontaneous) | L-Glutamate5-semialdehyde => H2O + H+ + 1-Pyrroline-5-carboxylate | cytosol | - | none (spontaneous) | -
rxn05116 | H+ + 2-Amino-3-oxo-4-phosphonooxybutyrate => CO2 + 3-Amino-2-oxopropyl phosphate | cytosol | - | none (spontaneous) | -
rxn03012 | L-2-Amino-6-oxopimelate => H2O + H+ + tetrahydrodipicolinate | cytosol | 3.5.99.- | none (spontaneous) | -
rxn05064: carbamate hydro-lyase | 2 H+ + Carbamate <=> CO2 + NH3 | cytosol | 4.2.1.104 | none (spontaneous) | -
rxn02666: L-2-amino-3-oxobutanoate decarboxylation (spontaneous) | H+ + L-2-Amino-acetoacetate => CO2 + Aminoacetone | cytosol | - | none (spontaneous) | -
rxn04457 | H+ + 5-Hydroxy-2-oxo-4-ureido-2,5-dihydro-1H-imidazole-5-carboxylate => CO2 + (R)-Allantoin | cytosol | - | none (spontaneous) | -
rxn04456 | H+ + 5-Hydroxy-2-oxo-4-ureido-2,5-dihydro-1H-imidazole-5-carboxylate => CO2 + (S)(+)-Allantoin_C4H6N4O3 | cytosol | 4.1.1.- | none (spontaneous) | -
rxn01664: 2-Aminoadipate 6-semialdehyde | 2-Aminoadipate 6-semialdehyde => H2O + H+ + delta1-Piperideine-6-L-carboxylate | cytosol | 1.4.1.18 | none (spontaneous) | -
rxn02916: 6-Amino-2-oxohexanoate cyclation | 2-Oxo-6-aminocaproate => H2O + H+ + delta1-Piperideine-2-carboxylate | cytosol | - | none (spontaneous) | -
rxn05667: Urea transport via facilitate diffusion | Urea [extracellular] <=> Urea [cytosol] | several | - | none (spontaneous) | -
rxn10473: chlorideion transport out via diffusion | Cl- [extracellular] <=> Cl- [cytosol] | several | - | UNIVERSAL | -
rxn10571: magnesium transport via ABC system | H2O [cytosol] + ATP [cytosol] + Mg [extracellular] => ADP [cytosol] + Phosphate [cytosol] + H+ [cytosol] + Mg [cytosol] | several | 3.6.3.2, 7.2.2.m | UNIVERSAL | -
rxn05195: Fe3+-ABC transport | H2O [cytosol] + ATP [cytosol] + fe3 [extracellular] => ADP [cytosol] + Phosphate [cytosol] + H+ [cytosol] + fe3 [cytosol] | several | 3.6.3.30, 7.2.2.e | UNIVERSAL | -
rxn05555: iron (II) transport via ABC system | H2O [cytosol] + ATP [cytosol] + Fe2+ [extracellular] => ADP [cytosol] + Phosphate [cytosol] + H+ [cytosol] + Fe2+ [cytosol] | several | - | UNIVERSAL | -
rxn03150: alpha-ribazole 5-phosphate phosphatase | H2O + alpha-Ribazole 5'-phosphate => Phosphate + H+ + alpha-Ribazole | cytosol | 3.1.3.73 | INITIAL GAP FILLING | -
rxn10282: stearoyl-UDP-glucosyltransferase (monoglucosyl) | UDP-glucose + 1,2-Diacyl-sn-glycerol dioctadecanoyl <=> UDP + Monoglucosyl-1,2 distearoylglycerol | cytosol | - | INITIAL GAP FILLING | -
rxn10273: stearoyl-UDP-glucosyltransferase (diglucosyl) | UDP-glucose + Monoglucosyl-1,2 distearoylglycerol <=> UDP + Diglucosyl-1,2 distearoylglycerol | cytosol | - | INITIAL GAP FILLING | -
rxn10283: isoheptadecanoyl-UDP-glucosyltransferase (monoglucosyl) | UDP-glucose + 1,2-Diisoheptadecanoyl-sn-glycerol <=> UDP + Monoglucosyl-1,2 diisoheptadecanoylglycerol | cytosol | - | INITIAL GAP FILLING | -
rxn10274: isoheptadecanoyl-UDP-glucosyltransferase (diglucosyl) | UDP-glucose + Monoglucosyl-1,2 diisoheptadecanoylglycerol <=> UDP + Diglucosyl-1,2 diisoheptadecanoylglycerol | cytosol | - | INITIAL GAP FILLING | -
rxn10284: anteisoheptadecanoyl-UDP-glucosyltransferase (monoglucosyl) | UDP-glucose + 1,2-Dianteisoheptadecanoyl-sn-glycerol <=> UDP + Monoglucosyl-1,2 dianteisoheptadecanoylglycerol | cytosol | - | INITIAL GAP FILLING | -
rxn10275: anteisoheptadecanoyl-UDP-glucosyltransferase (diglucosyl) | UDP-glucose + Monoglucosyl-1,2 dianteisoheptadecanoylglycerol <=> UDP + Diglucosyl-1,2 dianteisoheptadecanoylglycerol | cytosol | - | INITIAL GAP FILLING | -
rxn00295: UDP-N-acetyl-D-glucosamine 4-epimerase | UDP-N-acetylglucosamine <=> UDP-N-acetyl-D-galactosamine | cytosol | 5.1.3.7 | GAP FILLING | -
rxn00313: meso-2,6-Diaminoheptanedioate carboxy-lyase | H+ + meso-2,6-Diaminopimelate => CO2 + L-Lysine | cytosol | 4.1.1.20 | GAP FILLING | -
rxn00726: Chorismate pyruvate-lyase (amino-accepting) | NH3 + Chorismate => H2O + Pyruvate + H+ + Anthranilate | cytosol | 4.1.3.27 | GAP FILLING | -
rxn00742: L-Cystathionine Lysteine-lyase (deaminating) | H2O + Cystathionine => NH3 + L-Cysteine + 2-Oxobutyrate | cytosol | 4.4.1.1 | GAP FILLING | -
rxn00979: glycolaldehyde:NAD+ oxidoreductase | H2O + NAD + Glycolaldehyde <=> NADH + 2 H+ + Glycolate | cytosol | 1.2.1.21 | GAP FILLING | -
rxn00333: (S)-2-Hydroxy-acid:oxygen 2-oxidoreductase | O2 + Glycolate => H2O2 + Glyoxalate | cytosol | 1.1.3.15 | GAP FILLING | -
rxn05734: aldehyde dehydrogenase (glyoxylate, NAD) | H2O + NAD + Glyoxalate <=> NADH + 2 H+ + Oxalate | cytosol | - | peg.2072 | -
rxn02270: (S)-2-methylbutanoyl-CoA:acceptor 2,3-oxidoreductase | FAD + 2-Methylbutyryl-CoA <=> FADH2 + Tiglyl-CoA | cytosol | 1.3.99.3 | GAP FILLING | -
rxn02303: Coproporphyrinogen:oxygen oxidoreductase(decarboxylating) | O2 + 2 H+ + CoproporphyrinogenIII <=> 2 H2O + 2 CO2 + ProtoporphyrinogenIX | cytosol | 1.3.3.3 | GAP FILLING | -
rxn02508: N-(5-Phospho-beta-D-ribosyl)anthranilate ketol-isomerase | N-5-phosphoribosyl-anthranilate <=> 1-(2-carboxyphenylamino)-1-deoxyribulose 5-phosphate | cytosol | 5.3.1.24 | GAP FILLING | -
rxn05039: pyrimidine phosphatase | H2O + 5-Amino-6--5-phosphoribitylaminouracil => Phosphate + H+ + 4--1-D-Ribitylamino-5-aminouracil | cytosol | 3.1.3.- | GAP FILLING | -
rxn05166: Cobalt-ABC transport | H2O [cytosol] + ATP [cytosol] + Co2+ [extracellular] => ADP [cytosol] + Phosphate [cytosol] + H+ [cytosol] + Co2+ [cytosol] | several | - | GAP FILLING | -
rxn10161: Octadecanoate transport via proton symport | H+ [extracellular] + ocdca [extracellular] <=> H+ [cytosol] + ocdca [cytosol] | several | - | GAP FILLING | -
rxn09449: fatty-acid--CoA ligase (octadecanoate) | ATP + CoA + H+ + ocdca => PPi + AMP + strcoa | cytosol | 6.2.1.3 | peg.2040 | -
rxn10447: calcium transport via ABC system | H2O [cytosol] + ATP [cytosol] + Ca2+ [extracellular] => ADP [cytosol] + Phosphate [cytosol] + Ca2+ [cytosol] + H+ [cytosol] | several | 3.6.3.- | GAP FILLING | -
rxn11703: 2-succinyl-6-hydroxy-2,4-cyclohexadiene-1-carboxylate synthase | 2-Succinyl-5-enolpyruvyl-6-hydroxy-3-cyclohexene-1-carboxylate => Pyruvate + SHCHC | cytosol | 4.2.99.20 | GAP FILLING | -
rxn05315: ZN2t4 | Zn2+ [cytosol] + H+ [extracellular] + K+ [extracellular] <=> Zn2+ [extracellular] + H+ [cytosol] + K+ [cytosol] | several | - | peg.3639 | -
rxn05150: Zinc-ABC transport | H2O [cytosol] + ATP [cytosol] + Zn2+ [extracellular] => ADP [cytosol] + Phosphate [cytosol] + Zn2+ [cytosol] + H+ [cytosol] | several | 3.A.1.15.-, 7.2.2.s | (peg.1582 and peg.2790 and peg.2791) or (peg.2789 and peg.2790 and peg.2791) | -
rxn10481: Copper transport via ABC system | H2O [cytosol] + ATP [cytosol] + Cu2+ [extracellular] => ADP [cytosol] + Phosphate [cytosol] + Cu2+ [cytosol] + H+ [cytosol] | several | - | peg.860 | -
rxn05528: Copper export via ATPase | H2O [cytosol] + ATP [cytosol] + Cu2+ [cytosol] => ADP [cytosol] + Phosphate [cytosol] + Cu2+ [extracellular] + H+ [cytosol] | several | 3.6.3.-, 3.6.3.4, 3.A.3.-.- | peg.860 | -
rxn05160: D-Ribose ABC transport | H2O [cytosol] + ATP [cytosol] + D-Ribose [extracellular] => ADP [cytosol] + Phosphate [cytosol] + H+ [cytosol] + D-Ribose [cytosol] | several | 3.6.3.17 | peg.2734 and peg.2735 | -
rxn05644: D-ribose transport out via ABC system | H2O [cytosol] + ATP [cytosol] + D-Ribose [cytosol] => ADP [cytosol] + Phosphate [cytosol] + H+ [cytosol] + D-Ribose [extracellular] | several | 3.A.1.2.- | peg.2734 and peg.2735 | -